caujManual5a (davinsaviro/21soilGEMs): Pyruvate metabolism
Organism: an organism or community that the file does not name
41 reactions and 53 genes.

reaction | equation | compartment | EC | gene rule | PMID
R00214: (S)-malate:NAD+ oxidoreductase (decarboxylating) | NAD+ + (S)-Malate <-> NADH + CO2 + Pyruvate + H+ | cytoplasm | 1.1.1.38, 1.1.1.39 | Cau_ji_chr_4528 or Cau_ji_chr_1018 | -
R00014: pyruvate:thiamin diphosphate acetaldehydetransferase (decarboxylating) | Pyruvate + Thiamin diphosphate -> CO2 + 2-(alpha-Hydroxyethyl)thiamine diphosphate | cytoplasm | 1.2.4.1, 2.2.1.6, 4.1.1.1 | Cau_ji_chr_1469 or Cau_ji_chr_2409 or Cau_ji_chr_2408 or Cau_ji_chr_1797 or Cau_ji_chr_1468 | -
R03270: 2-(alpha-Hydroxyethyl)thiamine diphosphate:lipoamide | 2-(alpha-Hydroxyethyl)thiamine diphosphate + Enzyme N6-(lipoyl)lysine <-> Thiamin diphosphate + [Dihydrolipoyllysine-residue acetyltransferase] S-acetyldihydrolipoyllysine | cytoplasm | 1.2.4.1 | Cau_ji_chr_2409 or Cau_ji_chr_2408 or Cau_ji_chr_1797 | -
R02569: acetyl-CoA:enzyme N6-(dihydrolipoyl)lysine S-acetyltransferase | Acetyl-CoA + Enzyme N6-(dihydrolipoyl)lysine <-> CoA + [Dihydrolipoyllysine-residue acetyltransferase] S-acetyldihydrolipoyllysine | cytoplasm | 2.3.1.12 | Cau_ji_chr_2406 or Cau_ji_chr_4367 | -
R00196: (S)-Lactate:ferricytochrome-c 2-oxidoreductase | 2 Ferricytochrome c + (S)-Lactate <-> Pyruvate + 2 H+ + 2 Ferrocytochrome c | cytoplasm | 1.1.2.3 | Cau_ji_chr_1174 or Cau_ji_chr_2659 | -
R00197: (R)-Lactate:ferricytochrome-c 2-oxidoreductase | 2 Ferricytochrome c + (R)-Lactate <-> Pyruvate + 2 H+ + 2 Ferrocytochrome c | cytoplasm | 1.1.2.4 | Cau_ji_chr_3116 | -
R00199: ATP:pyruvate,water phosphotransferase | H2O + ATP + Pyruvate <-> Orthophosphate + AMP + Phosphoenolpyruvate | cytoplasm | 2.7.9.2 | Cau_ji_chr_2560 | -
R00200: ATP:pyruvate 2-O-phosphotransferase | ATP + Pyruvate <-> ADP + Phosphoenolpyruvate | cytoplasm | 2.7.1.40 | Cau_ji_chr_3071 | -
R00206: ATP:pyruvate,phosphate phosphotransferase | ATP + Orthophosphate + Pyruvate <-> Diphosphate + AMP + Phosphoenolpyruvate | cytoplasm | 2.7.9.1 | Cau_ji_chr_2560 | -
R00345: phosphate:oxaloacetate carboxy-lyase (adding phosphate;phosphoenolpyruvate-forming); | Orthophosphate + Oxaloacetate <-> H2O + CO2 + Phosphoenolpyruvate | cytoplasm | 4.1.1.31 | Cau_ji_chr_2793 | -
R02320: NTP:pyruvate O2-phosphotransferase | Pyruvate + Nucleoside triphosphate <-> Phosphoenolpyruvate + NDP | cytoplasm | 2.7.1.40 | Cau_ji_chr_3071 | -
R00203: pyruvaldehyde:NAD+ oxidoreductase; | H2O + NAD+ + Methylglyoxal <-> NADH + Pyruvate + H+ | cytoplasm | 1.2.1.22, 1.2.1.23 | Cau_ji_chr_0486 or Cau_ji_chr_0846 or Cau_ji_pla_0425 | -
R00207: Pyruvate:oxygen 2-oxidoreductase (phosphorylating) | Oxygen + Orthophosphate + Pyruvate <-> CO2 + Hydrogen peroxide + Acetyl phosphate | cytoplasm | 1.2.3.3 | Cau_ji_chr_0361 | -
R00216: (S)-Malate:NADP+ oxidoreductase(oxaloacetate-decarboxylating) | NADP+ + (S)-Malate <-> NADPH + CO2 + Pyruvate + H+ | cytoplasm | 1.1.1.40 | Cau_ji_chr_4528 or Cau_ji_chr_1018 | -
R00344: Pyruvate:carbon-dioxide ligase (ADP-forming) | ATP + Pyruvate + HCO3- <-> ADP + Orthophosphate + Oxaloacetate | cytoplasm | 6.4.1.1 | Cau_ji_chr_1707 or Cau_ji_chr_1723 or Cau_ji_chr_2205 | -
R00342: (S)-malate:NAD+ oxidoreductase | NAD+ + (S)-Malate <-> NADH + Oxaloacetate + H+ | cytoplasm | 1.1.1.37, 1.1.1.299 | Cau_ji_chr_4563 | -
R00703: (S)-Lactate:NAD+ oxidoreductase | NAD+ + (S)-Lactate <-> NADH + Pyruvate + H+ | cytoplasm | 1.1.1.27 | Cau_ji_chr_4563 | -
R00704: (R)-Lactate:NAD+ oxidoreductase | NAD+ + (R)-Lactate <-> NADH + Pyruvate + H+ | cytoplasm | 1.1.1.28 | Cau_ji_chr_3179 | -
R03145: pyruvate:ubiquinone oxidoreductase | H2O + Pyruvate + Ubiquinone <-> CO2 + Acetate + Ubiquinol | cytoplasm | 1.2.5.1 | Cau_ji_chr_0361 | -
R00316: ATP:acetate adenylyltransferase | ATP + Acetate <-> Diphosphate + Acetyl adenylate | cytoplasm | 6.2.1.1 | Cau_ji_chr_4143 | -
R00236: acetyl adenylate:CoA acetyltransferase | CoA + Acetyl adenylate <-> AMP + Acetyl-CoA | cytoplasm | 6.2.1.1 | Cau_ji_chr_4143 | -
R00228: acetaldehyde:NAD+ oxidoreductase (CoA-acetylating) | NAD+ + CoA + Acetaldehyde <-> NADH + Acetyl-CoA + H+ | cytoplasm | 1.2.1.10 | Cau_ji_chr_0695 | -
R00238: acetyl-CoA:acetyl-CoA C-acetyltransferase | 2 Acetyl-CoA <-> CoA + Acetoacetyl-CoA | cytoplasm | 2.3.1.9, 2.3.1.16 | Cau_ji_chr_0396 or Cau_ji_chr_1679 or Cau_ji_chr_3475 or Cau_ji_chr_0056 or Cau_ji_chr_0392 | -
R00271: acetyl-CoA:2-oxoglutarate C-acetyltransferase (thioester-hydrolysing, carboxymethyl forming) | H2O + Acetyl-CoA + 2-Oxoglutarate <-> CoA + (R)-2-Hydroxybutane-1,2,4-tricarboxylate | cytoplasm | 2.3.3.14 | Cau_ji_chr_3027 | -
R00472: acetyl-CoA:glyoxylate C-acetyltransferase (thioester-hydrolysing, carboxymethyl-forming); | CoA + (S)-Malate <-> H2O + Acetyl-CoA + Glyoxylate | cytoplasm | 2.3.3.9 | Cau_ji_chr_2695 | -
R00742: acetyl-CoA:carbon-dioxide ligase (ADP-forming) | ATP + Acetyl-CoA + HCO3- <-> ADP + Orthophosphate + Malonyl-CoA | cytoplasm | 6.4.1.2 | Cau_ji_chr_1707 or Cau_ji_chr_1723 or Cau_ji_chr_2205 or Cau_ji_chr_3773 or Cau_ji_chr_4536 or Cau_ji_chr_2845 or Cau_ji_chr_2206 | -
R01213: acetyl-CoA:3-methyl-2-oxobutanoate C-acetyltransferase (thioester-hydrolysing, carboxymethyl-forming); | CoA + alpha-Isopropylmalate <-> H2O + Acetyl-CoA + 3-Methyl-2-oxobutanoic acid | cytoplasm | 2.3.3.13 | Cau_ji_chr_3027 | -
R00319: (S)-lactate:oxygen 2-oxidoreductase (decarboxylating) | Oxygen + (S)-Lactate <-> H2O + CO2 + Acetate | cytoplasm | 1.13.12.4 | Cau_ji_chr_1174 or Cau_ji_chr_2659 | -
R00710: Acetaldehyde:NAD+ oxidoreductase | H2O + NAD+ + Acetaldehyde <-> NADH + Acetate + H+ | cytoplasm | 1.2.1.3, 1.2.1.5 | Cau_ji_chr_0486 or Cau_ji_chr_0845 or Cau_ji_chr_0846 or Cau_ji_pla_0425 | -
R00711: Acetaldehyde:NADP+ oxidoreductase | H2O + NADP+ + Acetaldehyde <-> NADPH + Acetate + H+ | cytoplasm | 1.2.1.4, 1.2.1.5, 1.2.1.- | Cau_ji_chr_0845 | -
R11593: (R)-2-hydroxyglutarate:pyruvate oxidoreductase [(R)-lactate-forming] | Pyruvate + (R)-2-Hydroxyglutarate <-> 2-Oxoglutarate + (R)-Lactate | cytoplasm | 1.1.99.40 | Cau_ji_chr_3116 | -
R01736: (R)-S-Lactoylglutathione hydrolase | H2O + (R)-S-Lactoylglutathione <-> Glutathione + (R)-Lactate | cytoplasm | 3.1.2.6 | Cau_ji_chr_2925 or Cau_ji_chr_4031 | -
R05198: ethanol:cytochrome c oxidoreductase | 2 Ferricytochrome c + Ethanol <-> 2 H+ + Acetaldehyde + 2 Ferrocytochrome c | cytoplasm | 1.1.2.8 | Cau_ji_chr_3995 or Cau_ji_chr_3968 or Cau_ji_chr_0164 | -
R00746: Ethanol:NADP+ oxidoreductase | NADP+ + Ethanol <-> NADPH + H+ + Acetaldehyde | cytoplasm | 1.1.1.2, 1.1.1.71 | Cau_ji_chr_4039 | -
R00754: ethanol:NAD+ oxidoreductase | NAD+ + Ethanol <-> NADH + H+ + Acetaldehyde | cytoplasm | 1.1.1.1, 1.1.1.71 | Cau_ji_chr_3767 or Cau_ji_chr_3990 or Cau_ji_chr_1338 | -
R01082: (S)-malate hydro-lyase (fumarate-forming) | (S)-Malate <-> H2O + Fumarate | cytoplasm | 4.2.1.2 | Cau_ji_chr_1454 | -
R02164: succinate:quinone oxidoreductase | Succinate + Quinone <-> Fumarate + Hydroquinone (C15603) | cytoplasm | 1.3.5.1, 1.3.5.4 | Cau_ji_chr_4412 or Cau_ji_chr_4411 | -
R01446: (S)-lactaldehyde:NAD+ oxidoreductase | H2O + NAD+ + (S)-Lactaldehyde <-> NADH + H+ + (S)-Lactate | cytoplasm | 1.2.1.22 | Cau_ji_chr_0486 or Cau_ji_chr_0845 or Cau_ji_chr_0846 or Cau_ji_pla_0425 | -
R02260: (S)-lactaldehyde:NADP+ oxidoreductase | NADP+ + (S)-Lactaldehyde <-> NADPH + H+ + Methylglyoxal | cytoplasm | 1.1.1.283, 1.2.1.49 | Cau_ji_chr_4039 | -
R02527: (R)-Lactaldehyde:NAD+ oxidoreductase | NAD+ + (R)-Lactaldehyde <-> NADH + H+ + Methylglyoxal | cytoplasm | 1.1.1.78, 1.1.1.79 | Cau_ji_chr_2115 | -
R07618: enzyme N6-(dihydrolipoyl)lysine:NAD+ oxidoreductase | NAD+ + Enzyme N6-(dihydrolipoyl)lysine <-> NADH + H+ + Enzyme N6-(lipoyl)lysine | cytoplasm | 1.8.1.4 | Cau_ji_chr_4363 or Cau_ji_chr_2404 | -

Genes: Cau_ji_chr_1469, Cau_ji_chr_2409, Cau_ji_chr_2408, Cau_ji_chr_1797, Cau_ji_chr_1468, Cau_ji_chr_1174, Cau_ji_chr_2659, Cau_ji_chr_3116, Cau_ji_chr_2560, Cau_ji_chr_3071, Cau_ji_chr_0486, Cau_ji_chr_0846, Cau_ji_pla_0425, Cau_ji_chr_0361, Cau_ji_chr_4528, Cau_ji_chr_1018, Cau_ji_chr_0695, Cau_ji_chr_4143, Cau_ji_chr_0396, Cau_ji_chr_1679, Cau_ji_chr_3475, Cau_ji_chr_0056, Cau_ji_chr_0392, Cau_ji_chr_3027, Cau_ji_chr_4563, Cau_ji_chr_1707, Cau_ji_chr_1723, Cau_ji_chr_2205, Cau_ji_chr_2793, Cau_ji_chr_2695, Cau_ji_chr_3179, Cau_ji_chr_0845, Cau_ji_chr_3773, Cau_ji_chr_4536, Cau_ji_chr_2845, Cau_ji_chr_2206, Cau_ji_chr_4039, Cau_ji_chr_3767, Cau_ji_chr_3990, Cau_ji_chr_1338, Cau_ji_chr_1454, Cau_ji_chr_2925, Cau_ji_chr_4031, Cau_ji_chr_4412, Cau_ji_chr_4411, Cau_ji_chr_2115, Cau_ji_chr_2406, Cau_ji_chr_4367, Cau_ji_chr_3995, Cau_ji_chr_3968, Cau_ji_chr_0164, Cau_ji_chr_4363, Cau_ji_chr_2404